A KEGG organism pathway
Organism: Nocardia wallacei (Prokaryotes > Bacteria > Actinomycetota > Nocardia)
Genes are placed on KEGG's reference pathway by orthology. The organism may not use every step.

[Reaction sequence 1]
(1) Acetyl-[acyl-carrier protein] + Malonyl-[acyl-carrier protein] => Acetoacetyl-[acp]. Acetyl-[acyl-carrier protein] + Malonyl-[acyl-carrier protein] <=> Acetoacetyl-[acp] + CO2 + Acyl-carrier protein (R04355, EC 2.3.1.179, 2.3.1.-). Catalysed by 3-oxoacyl-[acyl-carrier-protein] synthase II: fabF_1 (NWFMUON74_37080), fabF-1 (NWFMUON74_37090), NWFMUON74_37100, NWFMUON74_37160, NWFMUON74_37170, fabF_3 (NWFMUON74_46620); fatty acid synthase, bacteria type: NWFMUON74_56920.
(2) Acetoacetyl-[acp] => (3R)-3-Hydroxybutanoyl-[acyl-carrier protein]. (3R)-3-Hydroxybutanoyl-[acyl-carrier protein] + NADP+ <=> Acetoacetyl-[acp] + NADPH + H+ (R04533, EC 1.1.1.100, 2.3.1.-). Catalysed by 3-oxoacyl-[acyl-carrier protein] reductase: NWFMUON74_24190, NWFMUON74_25020, NWFMUON74_28100, NWFMUON74_28520, NWFMUON74_29550, fabG2_1 (NWFMUON74_31390), fabG_4 (NWFMUON74_34620), fabG_5 (NWFMUON74_35550), NWFMUON74_36760, NWFMUON74_39030, NWFMUON74_43210, fabG_9 (NWFMUON74_68660), fabG_10 (NWFMUON74_69170), NWFMUON74_70890; fatty acid synthase, bacteria type: NWFMUON74_56920.
(3) (3R)-3-Hydroxybutanoyl-[acyl-carrier protein] => But-2-enoyl-[acyl-carrier protein]. (3R)-3-Hydroxybutanoyl-[acyl-carrier protein] <=> But-2-enoyl-[acyl-carrier protein] + H2O (R04428, EC 4.2.1.59, 2.3.1.-). Catalysed by 3-hydroxyacyl-[acyl-carrier-protein] dehydratase: NWFMUON74_36740, fabZ (NWFMUON74_36750); fatty acid synthase, bacteria type: NWFMUON74_56920.
(4) But-2-enoyl-[acyl-carrier protein] => Butyryl-[acp]. Butyryl-[acp] + NAD+ <=> But-2-enoyl-[acyl-carrier protein] + NADH + H+ (R04429, EC 2.3.1.-). Catalysed by fatty acid synthase, bacteria type: NWFMUON74_56920.
(5) Butyryl-[acp] + Malonyl-[acyl-carrier protein] => 3-Oxohexanoyl-[acp]. Butyryl-[acp] + Malonyl-[acyl-carrier protein] <=> 3-Oxohexanoyl-[acp] + CO2 + Acyl-carrier protein (R04952, EC 2.3.1.179, 2.3.1.-). Catalysed by 3-oxoacyl-[acyl-carrier-protein] synthase II: fabF_1, fabF-1, NWFMUON74_37100, NWFMUON74_37160, NWFMUON74_37170, fabF_3; fatty acid synthase, bacteria type: NWFMUON74_56920.
(6) 3-Oxohexanoyl-[acp] => (3R)-3-Hydroxyhexanoyl-[acyl-carrier protein]. (3R)-3-Hydroxyhexanoyl-[acyl-carrier protein] + NADP+ <=> 3-Oxohexanoyl-[acp] + NADPH + H+ (R04953, EC 1.1.1.100, 2.3.1.-). Catalysed by 3-oxoacyl-[acyl-carrier protein] reductase: NWFMUON74_24190, NWFMUON74_25020, NWFMUON74_28100, NWFMUON74_28520, NWFMUON74_29550, fabG2_1, fabG_4, fabG_5, NWFMUON74_36760, NWFMUON74_39030, NWFMUON74_43210, fabG_9, fabG_10, NWFMUON74_70890; fatty acid synthase, bacteria type: NWFMUON74_56920.
(7) (3R)-3-Hydroxyhexanoyl-[acyl-carrier protein] => trans-Hex-2-enoyl-[acp]. (3R)-3-Hydroxyhexanoyl-[acyl-carrier protein] <=> trans-Hex-2-enoyl-[acp] + H2O (R04954, EC 4.2.1.59, 2.3.1.-). Catalysed by 3-hydroxyacyl-[acyl-carrier-protein] dehydratase: NWFMUON74_36740, fabZ; fatty acid synthase, bacteria type: NWFMUON74_56920.
(8) trans-Hex-2-enoyl-[acp] => Hexanoyl-[acp]. Hexanoyl-[acp] + NAD+ <=> trans-Hex-2-enoyl-[acp] + NADH + H+ (R04955, EC 2.3.1.-). Catalysed by fatty acid synthase, bacteria type: NWFMUON74_56920.
(9) Hexanoyl-[acp] + Malonyl-[acyl-carrier protein] => 3-Oxooctanoyl-[acp]. Hexanoyl-[acp] + Malonyl-[acyl-carrier protein] <=> 3-Oxooctanoyl-[acp] + CO2 + Acyl-carrier protein (R04957, EC 2.3.1.179, 2.3.1.-). Catalysed by 3-oxoacyl-[acyl-carrier-protein] synthase II: fabF_1, fabF-1, NWFMUON74_37100, NWFMUON74_37160, NWFMUON74_37170, fabF_3; fatty acid synthase, bacteria type: NWFMUON74_56920.
(10) 3-Oxooctanoyl-[acp] => (3R)-3-Hydroxyoctanoyl-[acyl-carrier protein]. (3R)-3-Hydroxyoctanoyl-[acyl-carrier protein] + NADP+ <=> 3-Oxooctanoyl-[acp] + NADPH + H+ (R04536, EC 1.1.1.100, 2.3.1.-). Catalysed by 3-oxoacyl-[acyl-carrier protein] reductase: NWFMUON74_24190, NWFMUON74_25020, NWFMUON74_28100, NWFMUON74_28520, NWFMUON74_29550, fabG2_1, fabG_4, fabG_5, NWFMUON74_36760, NWFMUON74_39030, NWFMUON74_43210, fabG_9, fabG_10, NWFMUON74_70890; fatty acid synthase, bacteria type: NWFMUON74_56920.
(11) (3R)-3-Hydroxyoctanoyl-[acyl-carrier protein] => trans-Oct-2-enoyl-[acp]. (3R)-3-Hydroxyoctanoyl-[acyl-carrier protein] <=> trans-Oct-2-enoyl-[acp] + H2O (R04537, EC 4.2.1.59, 2.3.1.-). Catalysed by 3-hydroxyacyl-[acyl-carrier-protein] dehydratase: NWFMUON74_36740, fabZ; fatty acid synthase, bacteria type: NWFMUON74_56920.
(12) trans-Oct-2-enoyl-[acp] => Octanoyl-[acp]. Octanoyl-[acp] + NAD+ <=> trans-Oct-2-enoyl-[acp] + NADH + H+ (R04958, EC 2.3.1.-). Catalysed by fatty acid synthase, bacteria type: NWFMUON74_56920.
(13) Octanoyl-[acp] + Malonyl-[acyl-carrier protein] => 3-Oxodecanoyl-[acp]. Octanoyl-[acp] + Malonyl-[acyl-carrier protein] <=> 3-Oxodecanoyl-[acp] + CO2 + Acyl-carrier protein (R04960, EC 2.3.1.179, 2.3.1.-). Catalysed by 3-oxoacyl-[acyl-carrier-protein] synthase II: fabF_1, fabF-1, NWFMUON74_37100, NWFMUON74_37160, NWFMUON74_37170, fabF_3; fatty acid synthase, bacteria type: NWFMUON74_56920.
(14) 3-Oxodecanoyl-[acp] => (3R)-3-Hydroxydecanoyl-[acyl-carrier protein]. (3R)-3-Hydroxydecanoyl-[acyl-carrier protein] + NADP+ <=> 3-Oxodecanoyl-[acp] + NADPH (R04534, EC 1.1.1.100, 2.3.1.-). Catalysed by 3-oxoacyl-[acyl-carrier protein] reductase: NWFMUON74_24190, NWFMUON74_25020, NWFMUON74_28100, NWFMUON74_28520, NWFMUON74_29550, fabG2_1, fabG_4, fabG_5, NWFMUON74_36760, NWFMUON74_39030, NWFMUON74_43210, fabG_9, fabG_10, NWFMUON74_70890; fatty acid synthase, bacteria type: NWFMUON74_56920.
(15) (3R)-3-Hydroxydecanoyl-[acyl-carrier protein] => trans-Dec-2-enoyl-[acp]. (3R)-3-Hydroxydecanoyl-[acyl-carrier protein] <=> trans-Dec-2-enoyl-[acp] + H2O (R04535, EC 4.2.1.59, 2.3.1.-). Catalysed by 3-hydroxyacyl-[acyl-carrier-protein] dehydratase: NWFMUON74_36740, fabZ; fatty acid synthase, bacteria type: NWFMUON74_56920.
(16) trans-Dec-2-enoyl-[acp] => Decanoyl-[acp]. Decanoyl-[acp] + NAD+ <=> trans-Dec-2-enoyl-[acp] + NADH + H+ (R04961, EC 2.3.1.-). Catalysed by fatty acid synthase, bacteria type: NWFMUON74_56920.
(17) Decanoyl-[acp] + Malonyl-[acyl-carrier protein] => 3-Oxododecanoyl-[acp]. Decanoyl-[acp] + Malonyl-[acyl-carrier protein] <=> 3-Oxododecanoyl-[acp] + CO2 + Acyl-carrier protein (R04963, EC 2.3.1.179, 2.3.1.-). Catalysed by 3-oxoacyl-[acyl-carrier-protein] synthase II: fabF_1, fabF-1, NWFMUON74_37100, NWFMUON74_37160, NWFMUON74_37170, fabF_3; fatty acid synthase, bacteria type: NWFMUON74_56920.
(18) 3-Oxododecanoyl-[acp] => (3R)-3-Hydroxydodecanoyl-[acyl-carrier protein]. (3R)-3-Hydroxydodecanoyl-[acyl-carrier protein] + NADP+ <=> 3-Oxododecanoyl-[acp] + NADPH + H+ (R04964, EC 1.1.1.100, 2.3.1.-). Catalysed by 3-oxoacyl-[acyl-carrier protein] reductase: NWFMUON74_24190, NWFMUON74_25020, NWFMUON74_28100, NWFMUON74_28520, NWFMUON74_29550, fabG2_1, fabG_4, fabG_5, NWFMUON74_36760, NWFMUON74_39030, NWFMUON74_43210, fabG_9, fabG_10, NWFMUON74_70890; fatty acid synthase, bacteria type: NWFMUON74_56920.
(19) (3R)-3-Hydroxydodecanoyl-[acyl-carrier protein] => trans-Dodec-2-enoyl-[acp]. (3R)-3-Hydroxydodecanoyl-[acyl-carrier protein] <=> trans-Dodec-2-enoyl-[acp] + H2O (R04965, EC 4.2.1.59, 2.3.1.-). Catalysed by 3-hydroxyacyl-[acyl-carrier-protein] dehydratase: NWFMUON74_36740, fabZ; fatty acid synthase, bacteria type: NWFMUON74_56920.
(20) trans-Dodec-2-enoyl-[acp] => Dodecanoyl-[acyl-carrier protein]. Dodecanoyl-[acyl-carrier protein] + NAD+ <=> trans-Dodec-2-enoyl-[acp] + NADH + H+ (R04724, EC 2.3.1.-). Catalysed by fatty acid synthase, bacteria type: NWFMUON74_56920.
(21) Dodecanoyl-[acyl-carrier protein] + Malonyl-[acyl-carrier protein] => 3-Oxotetradecanoyl-[acp]. Dodecanoyl-[acyl-carrier protein] + Malonyl-[acyl-carrier protein] <=> 3-Oxotetradecanoyl-[acp] + CO2 + Acyl-carrier protein (R04726, EC 2.3.1.179, 2.3.1.-). Catalysed by 3-oxoacyl-[acyl-carrier-protein] synthase II: fabF_1, fabF-1, NWFMUON74_37100, NWFMUON74_37160, NWFMUON74_37170, fabF_3; fatty acid synthase, bacteria type: NWFMUON74_56920.
(22) 3-Oxotetradecanoyl-[acp] => (3R)-3-Hydroxytetradecanoyl-[acyl-carrier protein]. (3R)-3-Hydroxytetradecanoyl-[acyl-carrier protein] + NADP+ <=> 3-Oxotetradecanoyl-[acp] + NADPH + H+ (R04566, EC 1.1.1.100, 2.3.1.-). Catalysed by 3-oxoacyl-[acyl-carrier protein] reductase: NWFMUON74_24190, NWFMUON74_25020, NWFMUON74_28100, NWFMUON74_28520, NWFMUON74_29550, fabG2_1, fabG_4, fabG_5, NWFMUON74_36760, NWFMUON74_39030, NWFMUON74_43210, fabG_9, fabG_10, NWFMUON74_70890; fatty acid synthase, bacteria type: NWFMUON74_56920.
(23) (3R)-3-Hydroxytetradecanoyl-[acyl-carrier protein] => trans-Tetradec-2-enoyl-[acp]. (3R)-3-Hydroxytetradecanoyl-[acyl-carrier protein] <=> trans-Tetradec-2-enoyl-[acp] + H2O (R04568, EC 4.2.1.59, 2.3.1.-). Catalysed by 3-hydroxyacyl-[acyl-carrier-protein] dehydratase: NWFMUON74_36740, fabZ; fatty acid synthase, bacteria type: NWFMUON74_56920.
(24) trans-Tetradec-2-enoyl-[acp] => Tetradecanoyl-[acp]. Tetradecanoyl-[acp] + NAD+ <=> trans-Tetradec-2-enoyl-[acp] + NADH + H+ (R04966, EC 2.3.1.-). Catalysed by fatty acid synthase, bacteria type: NWFMUON74_56920.
(25) Tetradecanoyl-[acp] + Malonyl-[acyl-carrier protein] => 3-Oxohexadecanoyl-[acp]. Tetradecanoyl-[acp] + Malonyl-[acyl-carrier protein] <=> 3-Oxohexadecanoyl-[acp] + CO2 + Acyl-carrier protein (R04968, EC 2.3.1.179, 2.3.1.-). Catalysed by 3-oxoacyl-[acyl-carrier-protein] synthase II: fabF_1, fabF-1, NWFMUON74_37100, NWFMUON74_37160, NWFMUON74_37170, fabF_3; fatty acid synthase, bacteria type: NWFMUON74_56920.
(26) 3-Oxohexadecanoyl-[acp] => (3R)-3-Hydroxypalmitoyl-[acyl-carrier protein]. (3R)-3-Hydroxypalmitoyl-[acyl-carrier protein] + NADP+ <=> 3-Oxohexadecanoyl-[acp] + NADPH + H+ (R04543, EC 1.1.1.100, 2.3.1.-). Catalysed by 3-oxoacyl-[acyl-carrier protein] reductase: NWFMUON74_24190, NWFMUON74_25020, NWFMUON74_28100, NWFMUON74_28520, NWFMUON74_29550, fabG2_1, fabG_4, fabG_5, NWFMUON74_36760, NWFMUON74_39030, NWFMUON74_43210, fabG_9, fabG_10, NWFMUON74_70890; fatty acid synthase, bacteria type: NWFMUON74_56920.
(27) (3R)-3-Hydroxypalmitoyl-[acyl-carrier protein] => trans-Hexadec-2-enoyl-[acp]. (3R)-3-Hydroxypalmitoyl-[acyl-carrier protein] <=> trans-Hexadec-2-enoyl-[acp] + H2O (R04544, EC 4.2.1.59, 2.3.1.-). Catalysed by 3-hydroxyacyl-[acyl-carrier-protein] dehydratase: NWFMUON74_36740, fabZ; fatty acid synthase, bacteria type: NWFMUON74_56920.
(28) trans-Hexadec-2-enoyl-[acp] => Hexadecanoyl-[acp]. Hexadecanoyl-[acp] + NAD+ <=> trans-Hexadec-2-enoyl-[acp] + NADH + H+ (R04969, EC 2.3.1.-). Catalysed by fatty acid synthase, bacteria type: NWFMUON74_56920.

[Reaction sequence 2 (genes listed for only part of it)]
(1) Palmitoyl-CoA => trans-Hexadec-2-enoyl-CoA. Palmitoyl-CoA + FAD <=> trans-Hexadec-2-enoyl-CoA + FADH2 (R01279, EC 1.3.3.6, 1.3.8.7, 1.3.8.8). Catalysed by acyl-CoA oxidase: NWFMUON74_42470; acyl-CoA dehydrogenase: NWFMUON74_04500, NWFMUON74_15630, NWFMUON74_28090, NWFMUON74_28140, acd_1 (NWFMUON74_35400), NWFMUON74_37710, NWFMUON74_42240, NWFMUON74_43970, NWFMUON74_51040, fadE13 (NWFMUON74_67450); long-chain-acyl-CoA dehydrogenase: NWFMUON74_23450, acd_2 (NWFMUON74_42760).
(2) trans-Hexadec-2-enoyl-CoA <=> (S)-3-Hydroxyhexadecanoyl-CoA. (S)-3-Hydroxyhexadecanoyl-CoA <=> trans-Hexadec-2-enoyl-CoA + H2O (R04738, EC 4.2.1.17). Catalysed by enoyl-CoA hydratase: NWFMUON74_19320, NWFMUON74_25360, NWFMUON74_60010; 3-hydroxyacyl-CoA dehydrogenase / enoyl-CoA hydratase / 3-hydroxybutyryl-CoA epimerase: NWFMUON74_02710.
(3) (S)-3-Hydroxyhexadecanoyl-CoA <=> 3-Oxopalmitoyl-CoA. (S)-3-Hydroxyhexadecanoyl-CoA + NAD+ <=> 3-Oxopalmitoyl-CoA + NADH + H+ (R04737, EC 1.1.1.35). Catalysed by 3-hydroxyacyl-CoA dehydrogenase / enoyl-CoA hydratase / 3-hydroxybutyryl-CoA epimerase: NWFMUON74_02710.
(4) 3-Oxopalmitoyl-CoA <=> Tetradecanoyl-CoA + Acetyl-CoA. Tetradecanoyl-CoA + Acetyl-CoA <=> CoA + 3-Oxopalmitoyl-CoA (R03991, EC 2.3.1.16). Catalysed by acetyl-CoA acyltransferase: fadA6 (NWFMUON74_05120), NWFMUON74_05260, atoB (NWFMUON74_27940), NWFMUON74_70760, NWFMUON74_13600, NWFMUON74_28130, NWFMUON74_50860, fadA (NWFMUON74_58400), NWFMUON74_62440, NWFMUON74_70080.
(5) Tetradecanoyl-CoA => trans-Tetradec-2-enoyl-CoA. Tetradecanoyl-CoA + FAD <=> trans-Tetradec-2-enoyl-CoA + FADH2 (R03990, EC 1.3.3.6, 1.3.8.7, 1.3.8.8). Catalysed by acyl-CoA oxidase: NWFMUON74_42470; acyl-CoA dehydrogenase: NWFMUON74_04500, NWFMUON74_15630, NWFMUON74_28090, NWFMUON74_28140, acd_1, NWFMUON74_37710, NWFMUON74_42240, NWFMUON74_43970, NWFMUON74_51040, fadE13; long-chain-acyl-CoA dehydrogenase: NWFMUON74_23450, acd_2.
(6) trans-Tetradec-2-enoyl-CoA <=> (S)-3-Hydroxytetradecanoyl-CoA. (S)-3-Hydroxytetradecanoyl-CoA <=> trans-Tetradec-2-enoyl-CoA + H2O (R04740, EC 4.2.1.17). Catalysed by enoyl-CoA hydratase: NWFMUON74_19320, NWFMUON74_25360, NWFMUON74_60010; 3-hydroxyacyl-CoA dehydrogenase / enoyl-CoA hydratase / 3-hydroxybutyryl-CoA epimerase: NWFMUON74_02710.
(7) (S)-3-Hydroxytetradecanoyl-CoA <=> 3-Oxotetradecanoyl-CoA. (S)-3-Hydroxytetradecanoyl-CoA + NAD+ <=> 3-Oxotetradecanoyl-CoA + NADH (R04739, EC 1.1.1.35). Catalysed by 3-hydroxyacyl-CoA dehydrogenase / enoyl-CoA hydratase / 3-hydroxybutyryl-CoA epimerase: NWFMUON74_02710.
(8) 3-Oxotetradecanoyl-CoA <=> Lauroyl-CoA + Acetyl-CoA. Lauroyl-CoA + Acetyl-CoA <=> CoA + 3-Oxotetradecanoyl-CoA (R03858, EC 2.3.1.16). Catalysed by acetyl-CoA acyltransferase: fadA6, NWFMUON74_05260, atoB, NWFMUON74_70760, NWFMUON74_13600, NWFMUON74_28130, NWFMUON74_50860, fadA, NWFMUON74_62440, NWFMUON74_70080.
(9) Lauroyl-CoA => 2-trans-Dodecenoyl-CoA. Lauroyl-CoA + FAD <=> 2-trans-Dodecenoyl-CoA + FADH2 (R03857, EC 1.3.3.6, 1.3.8.7, 1.3.8.8). Catalysed by acyl-CoA oxidase: NWFMUON74_42470; acyl-CoA dehydrogenase: NWFMUON74_04500, NWFMUON74_15630, NWFMUON74_28090, NWFMUON74_28140, acd_1, NWFMUON74_37710, NWFMUON74_42240, NWFMUON74_43970, NWFMUON74_51040, fadE13; long-chain-acyl-CoA dehydrogenase: NWFMUON74_23450, acd_2.
(10) 2-trans-Dodecenoyl-CoA <=> (S)-3-Hydroxydodecanoyl-CoA. (S)-3-Hydroxydodecanoyl-CoA <=> 2-trans-Dodecenoyl-CoA + H2O (R04170, EC 4.2.1.17). Catalysed by enoyl-CoA hydratase: NWFMUON74_19320, NWFMUON74_25360, NWFMUON74_60010; 3-hydroxyacyl-CoA dehydrogenase / enoyl-CoA hydratase / 3-hydroxybutyryl-CoA epimerase: NWFMUON74_02710.
(11) (S)-3-Hydroxydodecanoyl-CoA <=> 3-Oxododecanoyl-CoA. (S)-3-Hydroxydodecanoyl-CoA + NAD+ <=> 3-Oxododecanoyl-CoA + NADH + H+ (R04741, EC 1.1.1.35). Catalysed by 3-hydroxyacyl-CoA dehydrogenase / enoyl-CoA hydratase / 3-hydroxybutyryl-CoA epimerase: NWFMUON74_02710.
(12) 3-Oxododecanoyl-CoA <=> Decanoyl-CoA + Acetyl-CoA. Decanoyl-CoA + Acetyl-CoA <=> CoA + 3-Oxododecanoyl-CoA (R04742, EC 2.3.1.16). Catalysed by acetyl-CoA acyltransferase: fadA6, NWFMUON74_05260, atoB, NWFMUON74_70760, NWFMUON74_13600, NWFMUON74_28130, NWFMUON74_50860, fadA, NWFMUON74_62440, NWFMUON74_70080.
(13) Decanoyl-CoA => trans-Dec-2-enoyl-CoA. Decanoyl-CoA + FAD <=> trans-Dec-2-enoyl-CoA + FADH2 (R04754, EC 1.3.3.6, 1.3.8.7, 1.3.8.8). Catalysed by acyl-CoA oxidase: NWFMUON74_42470; acyl-CoA dehydrogenase: NWFMUON74_04500, NWFMUON74_15630, NWFMUON74_28090, NWFMUON74_28140, acd_1, NWFMUON74_37710, NWFMUON74_42240, NWFMUON74_43970, NWFMUON74_51040, fadE13; long-chain-acyl-CoA dehydrogenase: NWFMUON74_23450, acd_2.
(14) trans-Dec-2-enoyl-CoA <=> (S)-Hydroxydecanoyl-CoA. (S)-Hydroxydecanoyl-CoA <=> trans-Dec-2-enoyl-CoA + H2O (R04744, EC 4.2.1.17). Catalysed by enoyl-CoA hydratase: NWFMUON74_19320, NWFMUON74_25360, NWFMUON74_60010; 3-hydroxyacyl-CoA dehydrogenase / enoyl-CoA hydratase / 3-hydroxybutyryl-CoA epimerase: NWFMUON74_02710.
(15) (S)-Hydroxydecanoyl-CoA <=> 3-Oxodecanoyl-CoA. Reaction R04743. No gene is listed for this step.
(16) 3-Oxodecanoyl-CoA <=> Octanoyl-CoA + Acetyl-CoA. Octanoyl-CoA + Acetyl-CoA <=> CoA + 3-Oxodecanoyl-CoA (R03778, EC 2.3.1.16). Catalysed by acetyl-CoA acyltransferase: fadA6, NWFMUON74_05260, atoB, NWFMUON74_70760, NWFMUON74_13600, NWFMUON74_28130, NWFMUON74_50860, fadA, NWFMUON74_62440, NWFMUON74_70080.
(17) Octanoyl-CoA => trans-Oct-2-enoyl-CoA. Octanoyl-CoA + FAD <=> trans-Oct-2-enoyl-CoA + FADH2 (R03777, EC 1.3.3.6, 1.3.8.7, 1.3.8.8). Catalysed by acyl-CoA oxidase: NWFMUON74_42470; acyl-CoA dehydrogenase: NWFMUON74_04500, NWFMUON74_15630, NWFMUON74_28090, NWFMUON74_28140, acd_1, NWFMUON74_37710, NWFMUON74_42240, NWFMUON74_43970, NWFMUON74_51040, fadE13; long-chain-acyl-CoA dehydrogenase: NWFMUON74_23450, acd_2.
(18) trans-Oct-2-enoyl-CoA <=> (S)-3-Hydroxyoctanoyl-CoA. (S)-3-Hydroxyoctanoyl-CoA <=> trans-Oct-2-enoyl-CoA + H2O (R04746, EC 4.2.1.17). Catalysed by enoyl-CoA hydratase: NWFMUON74_19320, NWFMUON74_25360, NWFMUON74_60010; 3-hydroxyacyl-CoA dehydrogenase / enoyl-CoA hydratase / 3-hydroxybutyryl-CoA epimerase: NWFMUON74_02710.
(19) (S)-3-Hydroxyoctanoyl-CoA <=> 3-Oxooctanoyl-CoA. (S)-3-Hydroxyoctanoyl-CoA + NAD+ <=> 3-Oxooctanoyl-CoA + NADH + H+ (R04745, EC 1.1.1.35). Catalysed by 3-hydroxyacyl-CoA dehydrogenase / enoyl-CoA hydratase / 3-hydroxybutyryl-CoA epimerase: NWFMUON74_02710.
(20) 3-Oxooctanoyl-CoA <=> Hexanoyl-CoA + Acetyl-CoA. Hexanoyl-CoA + Acetyl-CoA <=> CoA + 3-Oxooctanoyl-CoA (R04747, EC 2.3.1.16). Catalysed by acetyl-CoA acyltransferase: fadA6, NWFMUON74_05260, atoB, NWFMUON74_70760, NWFMUON74_13600, NWFMUON74_28130, NWFMUON74_50860, fadA, NWFMUON74_62440, NWFMUON74_70080.
(21) Hexanoyl-CoA => trans-Hex-2-enoyl-CoA. Hexanoyl-CoA + FAD <=> trans-Hex-2-enoyl-CoA + FADH2 (R04751, EC 1.3.3.6, 1.3.8.1, 1.3.8.7, 1.3.8.8). Catalysed by acyl-CoA oxidase: NWFMUON74_42470; butyryl-CoA dehydrogenase: yngJ (NWFMUON74_37200); acyl-CoA dehydrogenase: NWFMUON74_04500, NWFMUON74_15630, NWFMUON74_28090, NWFMUON74_28140, acd_1, NWFMUON74_37710, NWFMUON74_42240, NWFMUON74_43970, NWFMUON74_51040, fadE13; long-chain-acyl-CoA dehydrogenase: NWFMUON74_23450, acd_2.
(22) trans-Hex-2-enoyl-CoA <=> (S)-Hydroxyhexanoyl-CoA. (S)-Hydroxyhexanoyl-CoA <=> trans-Hex-2-enoyl-CoA + H2O (R04749, EC 4.2.1.17). Catalysed by enoyl-CoA hydratase: NWFMUON74_19320, NWFMUON74_25360, NWFMUON74_60010; 3-hydroxyacyl-CoA dehydrogenase / enoyl-CoA hydratase / 3-hydroxybutyryl-CoA epimerase: NWFMUON74_02710.
(23) (S)-Hydroxyhexanoyl-CoA <=> 3-Oxohexanoyl-CoA. (S)-Hydroxyhexanoyl-CoA + NAD+ <=> 3-Oxohexanoyl-CoA + NADH + H+ (R04748, EC 1.1.1.35). Catalysed by 3-hydroxyacyl-CoA dehydrogenase / enoyl-CoA hydratase / 3-hydroxybutyryl-CoA epimerase: NWFMUON74_02710.
(24) 3-Oxohexanoyl-CoA <=> Butanoyl-CoA + Acetyl-CoA. Acetyl-CoA + Butanoyl-CoA <=> CoA + 3-Oxohexanoyl-CoA (R01177, EC 2.3.1.16, 2.3.1.9). Catalysed by acetyl-CoA C-acetyltransferase: NWFMUON74_02700, fadA6, NWFMUON74_05260, ltp3 (NWFMUON74_05300), NWFMUON74_10980, atoB, NWFMUON74_28680, NWFMUON74_33080, NWFMUON74_50880, NWFMUON74_57870, NWFMUON74_59450, fadA2 (NWFMUON74_69180), NWFMUON74_70760; acetyl-CoA acyltransferase: fadA6, NWFMUON74_05260, atoB, NWFMUON74_70760, NWFMUON74_13600, NWFMUON74_28130, NWFMUON74_50860, fadA, NWFMUON74_62440, NWFMUON74_70080.
(25) Butanoyl-CoA <=> Crotonoyl-CoA. Butanoyl-CoA + FAD <=> FADH2 + Crotonoyl-CoA (R01175, EC 1.3.3.6, 1.3.8.1, 1.3.8.7). Catalysed by acyl-CoA oxidase: NWFMUON74_42470; butyryl-CoA dehydrogenase: yngJ; acyl-CoA dehydrogenase: NWFMUON74_04500, NWFMUON74_15630, NWFMUON74_28090, NWFMUON74_28140, acd_1, NWFMUON74_37710, NWFMUON74_42240, NWFMUON74_43970, NWFMUON74_51040, fadE13.
(26) Crotonoyl-CoA <=> (S)-3-Hydroxybutanoyl-CoA. (S)-3-Hydroxybutanoyl-CoA <=> Crotonoyl-CoA + H2O (R03026, EC 4.2.1.17). Catalysed by enoyl-CoA hydratase: NWFMUON74_19320, NWFMUON74_25360, NWFMUON74_60010; 3-hydroxyacyl-CoA dehydrogenase / enoyl-CoA hydratase / 3-hydroxybutyryl-CoA epimerase: NWFMUON74_02710.
(27) (S)-3-Hydroxybutanoyl-CoA <=> Acetoacetyl-CoA. (S)-3-Hydroxybutanoyl-CoA + NAD+ <=> Acetoacetyl-CoA + NADH + H+ (R01975, EC 1.1.1.35). Catalysed by 3-hydroxyacyl-CoA dehydrogenase / enoyl-CoA hydratase / 3-hydroxybutyryl-CoA epimerase: NWFMUON74_02710.
(28) Acetoacetyl-CoA <=> Acetyl-CoA. 2 Acetyl-CoA <=> CoA + Acetoacetyl-CoA (R00238, EC 2.3.1.16, 2.3.1.9). Catalysed by acetyl-CoA C-acetyltransferase: NWFMUON74_02700, fadA6, NWFMUON74_05260, ltp3, NWFMUON74_10980, atoB, NWFMUON74_28680, NWFMUON74_33080, NWFMUON74_50880, NWFMUON74_57870, NWFMUON74_59450, fadA2, NWFMUON74_70760; acetyl-CoA acyltransferase: fadA6, NWFMUON74_05260, atoB, NWFMUON74_70760, NWFMUON74_13600, NWFMUON74_28130, NWFMUON74_50860, fadA, NWFMUON74_62440, NWFMUON74_70080.

[Reaction sequence 3]
(1) Acetyl-CoA => Malonyl-CoA. ATP + Acetyl-CoA + HCO3- <=> ADP + Orthophosphate + Malonyl-CoA (R00742, EC 6.4.1.2). Catalysed by acetyl-CoA/propionyl-CoA/long-chain acyl-CoA carboxylase, biotin carboxylase, biotin carboxyl carrier protein: NWFMUON74_60540; acetyl-CoA/propionyl-CoA carboxylase carboxyl transferase subunit: NWFMUON74_51910.
(2) Malonyl-CoA => Malonyl-[acyl-carrier protein]. Malonyl-CoA + Acyl-carrier protein <=> CoA + Malonyl-[acyl-carrier protein] (R01626, EC 2.3.1.39, 2.3.1.-). Catalysed by [acyl-carrier-protein] S-malonyltransferase: fabD (NWFMUON74_36770), NWFMUON74_45800, NWFMUON74_51880; fatty acid synthase, bacteria type: NWFMUON74_56920.
(3) From the substrate of step 1: Acetyl-CoA => Acetyl-[acyl-carrier protein]. Acetyl-CoA + Acyl-carrier protein <=> CoA + Acetyl-[acyl-carrier protein] (R01624, EC 2.3.1.-). Catalysed by fatty acid synthase, bacteria type: NWFMUON74_56920.
(4) Acetyl-[acyl-carrier protein] + Malonyl-[acyl-carrier protein] => Acetoacetyl-[acp]. Reaction R04355 (fabF_1, fabF-1, NWFMUON74_37100, NWFMUON74_37160, NWFMUON74_37170, fabF_3, NWFMUON74_56920), as in step 1 of reaction sequence 1.
Alternative to steps 3-4: Acetyl-CoA + Malonyl-[acyl-carrier protein] => Acetoacetyl-[acp]. Acetyl-CoA + Malonyl-[acyl-carrier protein] <=> Acetoacetyl-[acp] + CoA + CO2 (R10707, EC 2.3.1.180). Catalysed by 3-oxoacyl-[acyl-carrier-protein] synthase III: fabH_1 (NWFMUON74_44190), NWFMUON74_69860.

[Further reactions]
(6Z,9Z,12Z,15Z,18Z,21Z)-Tetracosahexaenoyl-CoA => (2E,6Z,9Z,12Z,15Z,18Z,21Z)-Tetracosaheptaenoyl-CoA. (6Z,9Z,12Z,15Z,18Z,21Z)-Tetracosahexaenoyl-CoA + Oxygen <=> (2E,6Z,9Z,12Z,15Z,18Z,21Z)-Tetracosaheptaenoyl-CoA + Hydrogen peroxide (R07934, EC 1.3.3.6). Catalysed by acyl-CoA oxidase: NWFMUON74_42470.
(6Z,9Z,12Z,15Z,18Z)-Tetracosapentaenoyl-CoA => (2E,6Z,9Z,12Z,15Z,18Z)-Tetracosahexaenoyl-CoA. (6Z,9Z,12Z,15Z,18Z)-Tetracosapentaenoyl-CoA + Oxygen <=> (2E,6Z,9Z,12Z,15Z,18Z)-Tetracosahexaenoyl-CoA + Hydrogen peroxide (R07950, EC 1.3.3.6). Catalysed by acyl-CoA oxidase: NWFMUON74_42470.
Hexadecanoic acid => Palmitoyl-CoA. ATP + Hexadecanoic acid + CoA <=> AMP + Palmitoyl-CoA + Diphosphate (R01280, EC 6.2.1.3). Catalysed by long-chain-fatty-acid---CoA ligase: NWFMUON74_05340, NWFMUON74_12700, NWFMUON74_26850, NWFMUON74_28480, NWFMUON74_37000.
Hexadecanoyl-[acp] => 3-Oxostearoyl-[acp]. Hexadecanoyl-[acp] + Malonyl-[acyl-carrier protein] <=> 3-Oxostearoyl-[acp] + Acyl-carrier protein + CO2 (R07762, EC 2.3.1.179, 2.3.1.-). Catalysed by 3-oxoacyl-[acyl-carrier-protein] synthase II: fabF_1, fabF-1, NWFMUON74_37100, NWFMUON74_37160, NWFMUON74_37170, fabF_3; fatty acid synthase, bacteria type: NWFMUON74_56920.
3-Oxostearoyl-[acp] => (3R)-3-Hydroxyoctadecanoyl-[acyl-carrier protein]. 3-Oxostearoyl-[acp] + NADPH + H+ <=> (3R)-3-Hydroxyoctadecanoyl-[acyl-carrier protein] + NADP+ (R07763, EC 1.1.1.100, 2.3.1.-). Catalysed by 3-oxoacyl-[acyl-carrier protein] reductase: NWFMUON74_24190, NWFMUON74_25020, NWFMUON74_28100, NWFMUON74_28520, NWFMUON74_29550, fabG2_1, fabG_4, fabG_5, NWFMUON74_36760, NWFMUON74_39030, NWFMUON74_43210, fabG_9, fabG_10, NWFMUON74_70890; fatty acid synthase, bacteria type: NWFMUON74_56920.
(3R)-3-Hydroxyoctadecanoyl-[acyl-carrier protein] => (2E)-Octadecenoyl-[acp]. (3R)-3-Hydroxyoctadecanoyl-[acyl-carrier protein] <=> (2E)-Octadecenoyl-[acp] + H2O (R07764, EC 2.3.1.-). Catalysed by 3-hydroxyacyl-[acyl-carrier-protein] dehydratase: NWFMUON74_36740, fabZ; fatty acid synthase, bacteria type: NWFMUON74_56920.
(2E)-Octadecenoyl-[acp] => Octadecanoyl-[acyl-carrier protein]. (2E)-Octadecenoyl-[acp] + NADH + H+ <=> Octadecanoyl-[acyl-carrier protein] + NAD+ (R07765, EC 2.3.1.-). Catalysed by fatty acid synthase, bacteria type: NWFMUON74_56920.
Links Octadecanoyl-[acyl-carrier protein] and Oleoyl-[acyl-carrier protein]. Octadecanoyl-[acyl-carrier protein] + 2 Reduced ferredoxin + Oxygen + 2 H+ <=> Oleoyl-[acyl-carrier protein] + 2 Oxidized ferredoxin + 2 H2O (R03370, EC 1.14.19.2). Catalysed by acyl-[acyl-carrier protein] desaturase: NWFMUON74_06210, NWFMUON74_11320, NWFMUON74_38630, NWFMUON74_58460, NWFMUON74_60480.
Hexadecanoyl-[acp] => Palmitoyl-CoA. Hexadecanoyl-[acp] + CoA <=> Palmitoyl-CoA + Acyl-carrier protein (R10700, EC 2.3.1.-). Catalysed by fatty acid synthase, bacteria type: NWFMUON74_56920.
Links Stearoyl-CoA and Oleoyl-CoA. Stearoyl-CoA + NADPH + H+ + Oxygen <=> Oleoyl-CoA + NADP+ + 2 H2O (R12048, EC 1.14.19.-). Catalysed by NADPH-dependent stearoyl-CoA 9-desaturase: desA3_1 (NWFMUON74_13620), desA3_2 (NWFMUON74_13630), NWFMUON74_27240, NWFMUON74_55900, NWFMUON74_59840; stearoyl-CoA 9-desaturase NADPH oxidoreductase: NWFMUON74_13650, NWFMUON74_27250, NWFMUON74_55910.

Name of this pathway: Fatty acid metabolism - Nocardia wallacei
KEGG pathway nwl01212
Class: Pathway map

[Modules complete in this genome]
beta-Oxidation, acyl-CoA synthesis (M00086)
Fatty acid biosynthesis, initiation (M00082)
Fatty acid biosynthesis, elongation (M00083)
beta-Oxidation (M00087)
